Cardiolipin Biosynthesis CL(16:1(9Z)/16:1(9Z)/22:6(4Z,7Z,10Z,13Z,16Z,19Z)/18:1(9Z)) (SMP0093067, PW094088)

Organism: Rattus norvegicus
Category: Metabolic

Description:
Cardiolipin (CL) is an important component of the inner mitochondrial membrane where it constitutes about 20% of the total lipid composition. It is essential for the optimal function of numerous enzymes that are involved in mitochondrial energy metabolism (Wikipedia). Cardiolipin biosynthesis occurs mainly in the mitochondria, but there also exists an alternative synthesis route for CDP-diacylglycerol that takes place in the endoplasmic reticulum. This second route may supplement this pathway. All membrane-localized enzymes are coloured dark green in the image. First, dihydroxyacetone phosphate (or glycerone phosphate) from glycolysis is used by the cytosolic enzyme glycerol-3-phosphate dehydrogenase [NAD(+)] to synthesize sn-glycerol 3-phosphate. Second, the mitochondrial outer membrane enzyme glycerol-3-phosphate acyltransferase esterifies an acyl-group to the sn-1 position of sn-glycerol 3-phosphate to form 1-acyl-sn-glycerol 3-phosphate (lysophosphatidic acid or LPA). Third, the enzyme 1-acyl-sn-glycerol-3-phosphate acyltransferase converts LPA into phosphatidic acid (PA or 1,2-diacyl-sn-glycerol 3-phosphate) by esterifying an acyl-group to the sn-2 position of the glycerol backbone. PA is then transferred to the inner mitochondrial membrane to continue cardiolipin synthesis. Fourth, magnesium-dependent phosphatidate cytidylyltransferase catalyzes the conversion of PA into CDP-diacylglycerol. Fifth, CDP-diacylglycerol--glycerol-3-phosphate 3-phosphatidyltransferase synthesizes phosphatidylglycerophosphate (PGP). Sixth, phosphatidylglycerophosphatase and protein-tyrosine phosphatase dephosphorylates PGP to form phosphatidylglycerol (PG). Last, cardiolipin synthase catalyzes the synthesis of cardiolipin by transferring a phosphatidyl group from a second CDP-diacylglycerol to PG. It requires a divalent metal cation cofactor.

Reactions and transport:
1. NADH + Dihydroxyacetone phosphate + Hydrogen Ion => NAD + Glycerol 3-phosphate; catalyst: Glycerol-3-phosphate dehydrogenase [NAD(+)], cytoplasmic (Gpd1l)
2. Palmitoleyl-CoA + Glycerol 3-phosphate => Coenzyme A + LPA(16:1(9Z)/0:0); catalyst: Glycerol-3-phosphate acyltransferase 2, mitochondrial (Gpat2)
3. LPA(16:1(9Z)/0:0) + Palmitoleyl-CoA => Coenzyme A + PA(16:1(9Z)/16:1(9Z)); catalyst: 1-acylglycerol-3-phosphate O-acyltransferase 1
4. Transport: PA(16:1(9Z)/16:1(9Z)) [Mitochondrial Outer Membrane] => PA(16:1(9Z)/16:1(9Z)) [Mitochondrial Inner Membrane]
5. Cytidine triphosphate + PA(16:1(9Z)/16:1(9Z)) => CDP-DG(16:1(9Z)/16:1(9Z)) + Pyrophosphate; catalyst: Phosphatidate cytidylyltransferase (Cds2); EC 2.7.7.41
6. CDP-DG(16:1(9Z)/16:1(9Z)) + Glycerol 3-phosphate => Cytidine monophosphate + PGP(16:1(9Z)/16:1(9Z)); catalyst: CDP-diacylglycerol--glycerol-3-phosphate 3-phosphatidyltransferase (Pgs1); EC 2.7.8.5
7. PGP(16:1(9Z)/16:1(9Z)) + Water => PG(16:1(9Z)/16:1(9Z)) + Phosphate; catalyst: Phosphatidylglycerophosphatase and protein-tyrosine phosphatase 1 (Ptpmt1)
8. CDP-DG(22:6(4Z,7Z,10Z,13Z,16Z,19Z)/18:1(9Z)) + PG(16:1(9Z)/16:1(9Z)) => Cytidine monophosphate + CL(16:1(9Z)/16:1(9Z)/22:6(4Z,7Z,10Z,13Z,16Z,19Z)/18:1(9Z)); catalyst: Cardiolipin synthase (CMP-forming) (Crls1)

Linked pathways:
Glycolysis via Dihydroxyacetone phosphate

Proteins:
Phosphatidate cytidylyltransferase (Cds2, G3V8W2); Phosphatidylglycerophosphatase and protein-tyrosine phosphatase 1 (Ptpmt1, G3V7B6); CDP-diacylglycerol--glycerol-3-phosphate 3-phosphatidyltransferase (Pgs1, D4A5W8); Cardiolipin synthase (CMP-forming) (Crls1, Q5U2V5); Glycerol-3-phosphate dehydrogenase [NAD(+)] (Gpd1l, D3ZAP9); Glycerol-3-phosphate acyltransferase 2, mitochondrial (Gpat2, D3ZI76); 1-acylglycerol-3-phosphate O-acyltransferase 1

Metabolites:
CDP-DG(16:1(9Z)/16:1(9Z)); CDP-DG(22:6(4Z,7Z,10Z,13Z,16Z,19Z)/18:1(9Z)); CL(16:1(9Z)/16:1(9Z)/22:6(4Z,7Z,10Z,13Z,16Z,19Z)/18:1(9Z)); Coenzyme A; Cytidine monophosphate; Cytidine triphosphate; Dihydroxyacetone phosphate; Glycerol 3-phosphate; Hydrogen Ion; LPA(16:1(9Z)/0:0); NAD; NADH; PA(16:1(9Z)/16:1(9Z)); PG(16:1(9Z)/16:1(9Z)); PGP(16:1(9Z)/16:1(9Z)); Palmitoleyl-CoA; Phosphate; Pyrophosphate; Water